Glyoxylate and dicarboxylate metabolism in Leyella stercorea DSM 18206
Subsystem of 1002367.3 (emmamglass/ProbioticsAndWomensHealth), a genome-scale metabolic model of Leyella stercorea DSM 18206. It holds 5 reactions and 11 genes.
The model file names no subsystems; reactions are grouped by the subsystem or pathway that their identifiers have in BiGG, VMH, KEGG or MetaCyc, so a group may be only a fragment of its pathway.
The model names genes by KEGG entries, such as peo:AS203_07190. These are probably homologs, not this organism's own genes.

- Glycine + Tetrahydrofolate + NAD <-> NH3 + NADH + CO2 + 5-10-Methylenetetrahydrofolate in the cytosol. Aminomethyltransferase (EC 1.4.4.2, 1.8.1.4, 2.1.2.10), encoded by peo:AS203_07190 or pru:PRU_2047 or peo:AS203_07175 or peo:AS203_07185 or peo:AS203_07195.
- 2-Phosphoglycolate + H2O -> Glycolate + Phosphate in the cytosol. Phosphoglycolate Phosphatase, Glyoxysomal (EC 3.1.3.18), encoded by pmz:HMPREF0659_A6736 or alq:C7Y71_000590.
- O2 + Glycolate -> Glyoxalate + H2O2 in the cytosol. (S)-2-Hydroxy-Acid Oxidase (EC 1.1.3.15), encoded by dpi:BN4_20325 or lfb:C1X05_14505.
- NAD + Glycolate <-> NADH + Glyoxalate + H+ in the cytosol. Glycolate dehydrogenase (NAD) (EC 1.1.1.26, 1.1.1.29, 1.1.99.14), encoded by peo:AS203_09830.
- 1,2-Ethanediol + NAD <-> NADH + H+ + Glycolaldehyde in the cytosol. 1,2-Ethanediol:Nad+ Oxidoreductase (EC 1.1.1.77), encoded by bvu:BVU_1251.

Genes: peo:AS203_07190, pru:PRU_2047, peo:AS203_07175, peo:AS203_07185, peo:AS203_07195, pmz:HMPREF0659_A6736, alq:C7Y71_000590, dpi:BN4_20325, lfb:C1X05_14505, peo:AS203_09830, bvu:BVU_1251